A KEGG organism pathway
Organism: Bradyrhizobium sp. BWC-3-1
Genes are placed on KEGG's reference pathway by orthology. The organism may not use every step.
Only part of this genome's gene assignments is listed here.

Reactions
  Sulfate => Adenylyl sulfate. ATP + Sulfate <=> Diphosphate + Adenylyl sulfate (R00529, EC 2.7.7.4). Catalysed by bifunctional enzyme CysN/CysC: cysC (RX329_38695); sulfate adenylyltransferase subunit 2: cysD (RX329_38690).
  Adenylyl sulfate => 3'-Phosphoadenylyl sulfate. ATP + Adenylyl sulfate <=> ADP + 3'-Phosphoadenylyl sulfate (R00509, EC 2.7.1.25). Catalysed by bifunctional enzyme CysN/CysC: cysC.
  Thiosulfate => Sulfate. Thiosulfate + 5 H2O + 8 Ferricytochrome c <=> 2 Sulfate + 8 Ferrocytochrome c + 10 H+ (R10151). Catalysed by sulfane dehydrogenase subunit SoxC: soxC (RX329_13620); sulfur-oxidizing protein SoxZ: soxZ (RX329_31395), soxZ (RX329_40890).

This pathway is Sulfur cycle - Bradyrhizobium sp. BWC-3-1.
KEGG pathway brah01320
Class: Pathway map
